Central Metabolism in an organism or community that the file does not name
Subsystem of SRR9220620.asm1 (Gibbons-Lab/2021_microbiome_course_data), a genome-scale metabolic model of an organism or community that the file does not name. It holds 7 reactions and 12 genes.
The model file names no subsystems; reactions are grouped by the subsystem or pathway that their identifiers have in BiGG, VMH, KEGG or MetaCyc, so a group may be only a fragment of its pathway.

1. 1,3-propanediol dehydrogenase, EC 1.1.1.202
   3-Hydroxypropanal + H+ + NADH <-> 1,3-Propanediol + NAD+  (cytosol)
   Genes: k141_17_5
   Rhea 23188, 23189; KEGG R03119; MetaNetX MNXR94691

2. Glycerol-3-phosphate dehydrogenase (FAD), EC 1.1.5.3, 1.1.99.5
   FAD + Glycerol 3-phosphate <-> Dihydroxyacetone phosphate + FADH2  (cytosol)
   Genes: k141_78_29
   Rhea 31283, 31284; KEGG R00848; MetaNetX MNXR99875

3. Isobutyryl-CoA mutase, EC 5.4.99.13
   Butanoyl-CoA <-> Isobutyryl-CoA  (cytosol)
   Genes: k141_115_16
   Rhea 13141, 13142; KEGG R01181; MetaNetX MNXR100777

4. Inositol 2-dehydrogenase, EC 1.1.1.18
   Myo-Inositol + NAD+ -> 2-Inosose + H+ + NADH  (cytosol)
   Genes: k141_45_5
   Rhea 16949, 16950; KEGG R01183; MetaNetX MNXR100842

5. 3-oxoacid CoA-transferase (Succinyl-CoA: acetoacetate), EC 2.8.3.5
   Acetoacetate + Succinyl-CoA <-> Acetoacetyl-CoA + Succinate  (cytosol)
   Genes: k141_115_13 or (k141_108_45 and k141_108_46)
   Rhea 25480, 25481; KEGG R00410; MetaNetX MNXR102148

6. Fumarate reductase / succinate dehydrogenase (irreversible) (periplasmic, membrane potential dissipating)
   2 H+ [periplasm] + Menaquinone 8 [cytosol] + Succinate [cytosol] -> Fumarate [cytosol] + 2 H+ [cytosol] + Menaquinol 8 [cytosol]
   Genes: k141_15_19
   MetaNetX MNXR99638

7. Pyruvate,phosphate dikinase., EC 2.7.9.1
   ATP + Phosphate + Pyruvate -> AMP + H+ + Phosphoenolpyruvate + Diphosphate  (cytosol)
   Genes: k141_107_65 or k141_108_260 or k141_108_283 or k141_131_7
   Rhea 10756, 10757; KEGG R00206; MetaNetX MNXR103107